Carbon fixation in photosynthetic organisms in Lachnospiraceae bacterium AD3010
Subsystem of 1410621.0 (lanl/friendlyNets), a genome-scale metabolic model of Lachnospiraceae bacterium AD3010. It holds 3 reactions and 7 genes.
The model file names no subsystems; reactions are grouped by the subsystem or pathway that their identifiers have in BiGG, VMH, KEGG or MetaCyc, so a group may be only a fragment of its pathway.

reaction | equation | compartment | EC | gene rule | PMID
rxn01334_c0: Sedoheptulose 1,7-bisphosphate D-glyceraldehyde-3-phosphate-lyase | Sedoheptulose 1,7-bisphosphate <-> D-Erythrose4-phosphate + Glycerone-phosphate | cytosol | 4.1.2.-, 4.1.2.13 | MCX4269884.1 or MCX4267507.1 | -
rxn00785_c0: D-Fructose 6-phosphate:D-glyceraldehyde-3-phosphate glycolaldehyde transferase | D-fructose-6-phosphate + Glyceraldehyde3-phosphate <-> D-Xylulose5-phosphate + D-Erythrose4-phosphate | cytosol | 2.2.1.1 | MCX4270071.1 or MCX4268307.1 or MCX4270171.1 or MCX4268306.1 or MCX4270072.1 | -
rxn15060_c0: D-fructose-6-phosphate D-erythrose-4-phosphate-lyase (adding phosphate, acetyl-phosphate-forming) | Phosphate + 6-O-phosphonato-beta-D-fructofuranose -> H2O + Acetylphosphate + D-Erythrose4-phosphate | cytosol | 4.1.2.22 | - | -

Genes: MCX4269884.1, MCX4267507.1, MCX4270071.1, MCX4268307.1, MCX4270171.1, MCX4268306.1, MCX4270072.1